# Metabolic pathways - Afipia carboxidovorans OM5 (Mississippi) (part 7 of 7)
KEGG pathway oca01100
Organism: Afipia carboxidovorans OM5 (Mississippi) (Prokaryotes > Bacteria > Alphaproteobacteria > Afipia)
Derived from the reference map by orthology, which does not show that the pathway is active here.

Further reactions:
3,4-Dihydroxymandelaldehyde <=> 3,4-Dihydroxyphenylethyleneglycol. 3,4-Dihydroxyphenylethyleneglycol + NAD+ <=> 3,4-Dihydroxymandelaldehyde + NADH + H+ (R04880, EC 1.1.1.1). Catalysed by S-(hydroxymethyl)glutathione dehydrogenase / alcohol dehydrogenase: OCAR_5733, OCAR_6856; alcohol dehydrogenase, propanol-preferring: OCAR_6359, OCAR_6826.
L-Normetanephrine <=> 3-Methoxy-4-hydroxyphenylglycolaldehyde. L-Normetanephrine + H2O + Oxygen <=> 3-Methoxy-4-hydroxyphenylglycolaldehyde + Ammonia + Hydrogen peroxide (R04893, EC 1.4.3.4). Catalysed by monoamine oxidase: OCAR_4306.
Creatinine <=> Creatine. Creatinine + H2O <=> Creatine (R01884, EC 3.5.2.10). Catalysed by creatinine amidohydrolase: OCAR_4046.
Creatinine <=> N-Methylhydantoin. Creatinine + H2O <=> N-Methylhydantoin + Ammonia (R02922, EC 3.5.4.21). Catalysed by cytosine/creatinine deaminase: OCAR_4627.
L-Glutamate 5-semialdehyde <=> L-Glutamate. L-Glutamate 5-semialdehyde + NAD+ + H2O <=> L-Glutamate + NADH + H+ (R00245, EC 1.2.1.88). Catalysed by RHH-type transcriptional regulator, proline utilization regulon repressor / proline dehydrogenase / delta 1-pyrroline-5-carboxylate dehydrogenase: OCAR_6758.
3'-Phosphoadenylyl sulfate <=> Adenylyl sulfate. 3'-Phosphoadenylyl sulfate + H2O <=> Adenylyl sulfate + Orthophosphate (R00508, EC 3.1.3.7). Catalysed by 3'(2'), 5'-bisphosphate nucleotidase: OCAR_7118.
sn-Glycerol 3-phosphate <=> Glycerone phosphate. sn-Glycerol 3-phosphate + NAD+ <=> Glycerone phosphate + NADH + H+ (R00842, EC 1.1.1.94). Catalysed by glycerol-3-phosphate dehydrogenase (NAD(P)+): OCAR_4328.
sn-Glycerol 3-phosphate <=> Glycerone phosphate. sn-Glycerol 3-phosphate + NADP+ <=> Glycerone phosphate + NADPH + H+ (R00844, EC 1.1.1.94). Catalysed by glycerol-3-phosphate dehydrogenase (NAD(P)+): OCAR_4328.
sn-Glycerol 3-phosphate <=> Glycerol. ATP + Glycerol <=> ADP + sn-Glycerol 3-phosphate (R00847, EC 2.7.1.30). Catalysed by glycerol kinase: glpK (OCAR_7441).
sn-Glycerol 3-phosphate <=> Glycerone phosphate. sn-Glycerol 3-phosphate + FAD <=> Glycerone phosphate + FADH2 (R00848, EC 1.1.5.3). Catalysed by glycerol-3-phosphate dehydrogenase: OCAR_6680.
sn-Glycerol 3-phosphate <=> 1-Acyl-sn-glycerol 3-phosphate. Acyl phosphate + sn-Glycerol 3-phosphate <=> 1-Acyl-sn-glycerol 3-phosphate + Orthophosphate (R12241, EC 2.3.1.275). Catalysed by acyl phosphate:glycerol-3-phosphate acyltransferase: OCAR_5786.
Acylglycerone phosphate <=> O-Alkylglycerone phosphate. Acylglycerone phosphate + Long-chain alcohol <=> O-Alkylglycerone phosphate + Long-chain acid anion (R04311, EC 2.5.1.26). Catalysed by alkyldihydroxyacetonephosphate synthase: OCAR_5302.
CDP-diacylglycerol <=> Phosphatidylglycerophosphate. CDP-diacylglycerol + sn-Glycerol 3-phosphate <=> CMP + Phosphatidylglycerophosphate (R01801, EC 2.7.8.5). Catalysed by CDP-diacylglycerol---glycerol-3-phosphate 3-phosphatidyltransferase: pgsA (OCAR_7212).
CDP-diacylglycerol + Phosphatidylglycerol <=> Cardiolipin. Phosphatidylglycerol + CDP-diacylglycerol <=> Cardiolipin + CMP (R02030, EC 2.7.8.41). Catalysed by cardiolipin synthase (CMP-forming): OCAR_6341.
D-Glucose 6-phosphate <=> D-Glucose. ATP + D-Glucose <=> ADP + D-Glucose 6-phosphate (R00299, EC 2.7.1.2). Catalysed by glucokinase: glk.
D-Glucose 6-phosphate <=> D-Fructose 6-phosphate (R00771, EC 5.3.1.9). Catalysed by transaldolase / glucose-6-phosphate isomerase: OCAR_5070.
D-Ornithine <=> 5-Amino-2-oxopentanoic acid. D-Ornithine + 2-Oxo acid <=> 5-Amino-2-oxopentanoic acid + D-Amino acid (R02459, EC 2.6.1.21). Catalysed by D-alanine transaminase: OCAR_6099.
Glutathione <=> Cys-Gly. Glutathione + H2O <=> Cys-Gly + L-Glutamate (R00494, EC 3.4.19.13). Catalysed by gamma-glutamyltranspeptidase / glutathione hydrolase: ggt1 (OCAR_4339), ggt2 (OCAR_7358).
Cys-Gly <=> Glycine + L-Cysteine. Cys-Gly + H2O <=> L-Cysteine + Glycine (R00899, EC 3.4.11.1). Catalysed by leucyl aminopeptidase: OCAR_6352, OCAR_7426.
Glutathione <=> (5-L-Glutamyl)-L-amino acid. Glutathione + L-Amino acid <=> Cys-Gly + (5-L-Glutamyl)-L-amino acid (R01262, EC 2.3.2.2). Catalysed by gamma-glutamyltranspeptidase / glutathione hydrolase: ggt1, ggt2.
Glutathione <=> R-S-Glutathione. RX + Glutathione <=> Halide + R-S-Glutathione (R03522, EC 2.5.1.18). Catalysed by glutathione S-transferase: OCAR_4446, OCAR_5403, OCAR_5409, OCAR_5755, OCAR_6787, OCAR_6809, OCAR_6981, OCAR_7175.
R-S-Glutathione <=> R-S-Cysteinylglycine. R-S-Glutathione + H2O <=> R-S-Cysteinylglycine + L-Glutamate (R03916, EC 2.3.2.2). Catalysed by gamma-glutamyltranspeptidase / glutathione hydrolase: ggt1, ggt2.
R-S-Cysteinylglycine <=> S-Substituted L-cysteine. R-S-Cysteinylglycine + H2O <=> S-Substituted L-cysteine + Glycine (R04951, EC 3.4.11.1). Catalysed by leucyl aminopeptidase: OCAR_6352, OCAR_7426.
Glutathione disulfide <=> Glutathione. 2 Glutathione + NADP+ <=> Glutathione disulfide + NADPH + H+ (R00115, EC 1.8.1.7). Catalysed by glutathione reductase (NADPH): gor (OCAR_6527).
Glutathione <=> 5-Oxoproline + Cys-Gly. Glutathione <=> Cys-Gly + 5-Oxoproline (R11861, EC 4.3.2.7). Catalysed by glutathione-specific gamma-glutamylcyclotransferase: OCAR_4770.
Glutathione disulfide <=> Glutathione. 2 Glutathione + ROOH <=> Glutathione disulfide + H2O + ROH (R12578, EC 1.11.1.27). Catalysed by glutaredoxin/glutathione-dependent peroxiredoxin: OCAR_7328.
L-Fuculose 1-phosphate <=> Glycerone phosphate. L-Fuculose 1-phosphate <=> Glycerone phosphate + (S)-Lactaldehyde (R02262, EC 4.1.2.17). Catalysed by L-fuculose-phosphate aldolase: OCAR_4709.
(R)-Malate <=> Pyruvate. (R)-Malate + NAD+ <=> Pyruvate + CO2 + NADH + H+ (R00215, EC 1.1.1.83). Catalysed by tartrate dehydrogenase/decarboxylase / D-malate dehydrogenase: OCAR_4377, OCAR_5921.
Formamide <=> Ammonia. Formamide + H2O <=> Formate + Ammonia (R00524, EC 3.5.1.49). Catalysed by formamidase: OCAR_7088.
Nitrile <=> Ammonia. Nitrile + 2 H2O <=> Carboxylate + Ammonia (R00540, EC 3.5.5.1). Catalysed by nitrilase: OCAR_6805.
L-Asparagine <=> L-Aspartate. ATP + L-Aspartate + L-Glutamine + H2O <=> AMP + Diphosphate + L-Asparagine + L-Glutamate (R00578, EC 6.3.5.4). Catalysed by asparagine synthase (glutamine-hydrolysing): OCAR_7488.
ITP <=> IMP. ITP + H2O <=> IMP + Diphosphate (R00720, EC 3.6.1.66). Catalysed by XTP/dITP diphosphohydrolase: rdgB; nucleoside triphosphate diphosphatase: OCAR_6102.
ITP <=> IDP. ATP + IDP <=> ADP + ITP (R00722, EC 2.7.4.6). Catalysed by nucleoside-diphosphate kinase: OCAR_6346.
Ethanol <=> Acetaldehyde. Ethanol + NADP+ <=> Acetaldehyde + NADPH + H+ (R00746, EC 1.1.1.2). Catalysed by alcohol dehydrogenase (NADP+): OCAR_5509.
Ethanol <=> Acetaldehyde. Ethanol + NAD+ <=> Acetaldehyde + NADH + H+ (R00754, EC 1.1.1.1). Catalysed by S-(hydroxymethyl)glutathione dehydrogenase / alcohol dehydrogenase: OCAR_5733, OCAR_6856; alcohol dehydrogenase, propanol-preferring: OCAR_6359, OCAR_6826.
Dolichyl phosphate D-mannose <=> GDP-mannose + Dolichyl phosphate. GDP-mannose + Dolichyl phosphate <=> GDP + Dolichyl phosphate D-mannose (R01009, EC 2.4.1.83). Catalysed by dolichol-phosphate mannosyltransferase: OCAR_5491.
O-Acetyl-L-homoserine <=> L-Homocysteine. O-Acetyl-L-homoserine + Hydrogen sulfide <=> L-Homocysteine + Acetate (R01287, EC 2.5.1.49). Catalysed by O-acetylhomoserine (thiol)-lyase: OCAR_5892.
Acyl-[acyl-carrier protein] <=> trans-2,3-Dehydroacyl-[acyl-carrier protein]. Acyl-[acyl-carrier protein] + NADP+ <=> trans-2,3-Dehydroacyl-[acyl-carrier protein] + NADPH + H+ (R01404, EC 1.3.1.10). Catalysed by enoyl-[acyl-carrier protein] reductase I: OCAR_4499, OCAR_4866, OCAR_6903.
5-Methylcytosine <=> Thymine. 5-Methylcytosine + H2O <=> Thymine + Ammonia (R01411, EC 3.5.4.1). Catalysed by cytosine/creatinine deaminase: OCAR_4627.
Cob(I)alamin <=> Cobamide coenzyme. ATP + Cob(I)alamin <=> Triphosphate + Cobamide coenzyme (R01492, EC 2.5.1.17). Catalysed by cob(I)alamin adenosyltransferase: OCAR_4752.
Deoxycytidine <=> dCMP. dCMP + H2O <=> Deoxycytidine + Orthophosphate (R01664, EC 3.1.3.5, 3.1.3.89). Catalysed by 5'/3'-nucleotidase: surE; 5'-nucleotidase: OCAR_6934.
Pyridoxal <=> Pyridoxamine. Pyridoxamine + H2O + Oxygen <=> Pyridoxal + Ammonia + Hydrogen peroxide (R01710, EC 1.4.3.5). Catalysed by pyridoxamine 5'-phosphate oxidase: pdxH.
Pyridoxal <=> Pyridoxine. Pyridoxine + Oxygen <=> Pyridoxal + Hydrogen peroxide (R01711, EC 1.4.3.5). Catalysed by pyridoxamine 5'-phosphate oxidase: pdxH.
(R)-S-Lactoylglutathione <=> (R)-Lactate. (R)-S-Lactoylglutathione + H2O <=> Glutathione + (R)-Lactate (R01736, EC 3.1.2.6). Catalysed by hydroxyacylglutathione hydrolase: gloB (OCAR_4102), OCAR_4138.
O-Acetyl-L-homoserine <=> L-Homoserine. Acetyl-CoA + L-Homoserine <=> CoA + O-Acetyl-L-homoserine (R01776, EC 2.3.1.31). Catalysed by homoserine O-acetyltransferase/O-succinyltransferase: metX, OCAR_7038.
O-Acetyl-L-homoserine <=> L-Homocysteine. O-Acetyl-L-homoserine + Thiosulfate + Thioredoxin + H+ <=> L-Homocysteine + Sulfite + Thioredoxin disulfide + Acetate (R02026). Catalysed by O-acetylhomoserine (thiol)-lyase: OCAR_5892.
Imidazole-4-acetaldehyde <=> Imidazole-4-acetate. Imidazole-4-acetaldehyde + NAD+ + H2O <=> Imidazole-4-acetate + NADH + H+ (R04065, EC 1.2.1.3). Catalysed by aldehyde dehydrogenase (NAD+): OCAR_5100.
N-Methylhistamine <=> Methylimidazole acetaldehyde. N-Methylhistamine + H2O + Oxygen <=> Methylimidazole acetaldehyde + Ammonia + Hydrogen peroxide (R04674, EC 1.4.3.4). Catalysed by monoamine oxidase: OCAR_4306.
Nicotinamide-beta-riboside <=> Nicotinamide D-ribonucleotide. Nicotinamide D-ribonucleotide + H2O <=> Nicotinamide-beta-riboside + Orthophosphate (R02323, EC 3.1.3.5). Catalysed by 5'/3'-nucleotidase: surE.
Nicotinamide D-ribonucleotide <=> NAD+. NAD+ + H2O <=> AMP + Nicotinamide D-ribonucleotide (R00103, EC 3.6.1.9). Catalysed by nucleoside triphosphate diphosphatase: OCAR_6102.
Nicotinamide D-ribonucleotide <=> NAD+. ATP + Nicotinamide D-ribonucleotide <=> Diphosphate + NAD+ (R00137, EC 2.7.7.18). Catalysed by nicotinate-nucleotide adenylyltransferase: nadD.
Nicotinamide D-ribonucleotide <=> Nicotinate D-ribonucleotide. Nicotinamide D-ribonucleotide + H2O <=> Nicotinate D-ribonucleotide + Ammonia (R02322, EC 3.5.1.42). Catalysed by nicotinamide-nucleotide amidase: OCAR_6092.
Deoxyuridine <=> dUMP. dUMP + H2O <=> Deoxyuridine + Orthophosphate (R02102, EC 3.1.3.5, 3.1.3.89). Catalysed by 5'/3'-nucleotidase: surE; 5'-nucleotidase: OCAR_6934.
(R)-S-Lactoylglutathione <=> Methylglyoxal. (R)-S-Lactoylglutathione <=> Glutathione + Methylglyoxal (R02530, EC 4.4.1.5). Catalysed by lactoylglutathione lyase: OCAR_6031.
beta-D-Fructose 6-phosphate <=> alpha-D-Glucose 6-phosphate. alpha-D-Glucose 6-phosphate <=> beta-D-Fructose 6-phosphate (R02740, EC 5.3.1.9). Catalysed by transaldolase / glucose-6-phosphate isomerase: OCAR_5070.
3-Oxoacyl-[acyl-carrier protein] <=> (3R)-3-Hydroxyacyl-[acyl-carrier protein]. (3R)-3-Hydroxyacyl-[acyl-carrier protein] + NADP+ <=> 3-Oxoacyl-[acyl-carrier protein] + NADPH + H+ (R02767, EC 1.1.1.100). Catalysed by 3-oxoacyl-[acyl-carrier protein] reductase: fabG, OCAR_7097.
(3R)-3-Hydroxyacyl-[acyl-carrier protein] <=> trans-2,3-Dehydroacyl-[acyl-carrier protein]. (3R)-3-Hydroxyacyl-[acyl-carrier protein] <=> trans-2,3-Dehydroacyl-[acyl-carrier protein] + H2O (R10208, EC 4.2.1.59). Catalysed by 3-hydroxyacyl-[acyl-carrier protein] dehydratase / trans-2-decenoyl-[acyl-carrier protein] isomerase: fabA; 3-hydroxyacyl-[acyl-carrier-protein] dehydratase: fabZ, OCAR_6499.
UDP-N-acetylmuramoyl-L-alanine <=> UDP-N-acetylmuramoyl-L-alanyl-D-glutamate. ATP + UDP-N-acetylmuramoyl-L-alanine + D-Glutamate <=> ADP + Orthophosphate + UDP-N-acetylmuramoyl-L-alanyl-D-glutamate (R02783, EC 6.3.2.9). Catalysed by UDP-N-acetylmuramoylalanine--D-glutamate ligase: murD (OCAR_5241).
UDP-N-acetylmuramoyl-L-alanyl-gamma-D-glutamyl-L-lysine <=> UDPMurNAc(oyl-L-Ala-D-gamma-Glu-L-Lys-D-Ala-D-Ala). ATP + UDP-N-acetylmuramoyl-L-alanyl-gamma-D-glutamyl-L-lysine + D-Alanyl-D-alanine <=> ADP + Orthophosphate + UDPMurNAc(oyl-L-Ala-D-gamma-Glu-L-Lys-D-Ala-D-Ala) (R04573, EC 6.3.2.10). Catalysed by UDP-N-acetylmuramoyl-tripeptide--D-alanyl-D-alanine ligase: OCAR_5238.
UDPMurNAc(oyl-L-Ala-D-gamma-Glu-L-Lys-D-Ala-D-Ala) <=> MurAc(oyl-L-Ala-D-gamma-Glu-L-Lys-D-Ala-D-Ala)-diphospho-undecaprenol. UDPMurNAc(oyl-L-Ala-D-gamma-Glu-L-Lys-D-Ala-D-Ala) + di-trans,poly-cis-Undecaprenyl phosphate <=> UMP + MurAc(oyl-L-Ala-D-gamma-Glu-L-Lys-D-Ala-D-Ala)-diphospho-undecaprenol (R05629, EC 2.7.8.13). Catalysed by phospho-N-acetylmuramoyl-pentapeptide-transferase: mraY.
MurAc(oyl-L-Ala-D-gamma-Glu-L-Lys-D-Ala-D-Ala)-diphospho-undecaprenol <=> Undecaprenyl-diphospho-N-acetylmuramoyl-(N-acetylglucosamine)-L-alanyl-gamma-D-glutamyl-L-lysyl-D-alanyl-D-alanine. MurAc(oyl-L-Ala-D-gamma-Glu-L-Lys-D-Ala-D-Ala)-diphospho-undecaprenol + UDP-N-acetyl-alpha-D-glucosamine <=> Undecaprenyl-diphospho-N-acetylmuramoyl-(N-acetylglucosamine)-L-alanyl-gamma-D-glutamyl-L-lysyl-D-alanyl-D-alanine + UDP (R05662, EC 2.4.1.227). Catalysed by UDP-N-acetylglucosamine--N-acetylmuramyl-(pentapeptide) pyrophosphoryl-undecaprenol N-acetylglucosamine transferase: murG.
XTP <=> Xanthosine 5'-phosphate. XTP + H2O <=> Xanthosine 5'-phosphate + Diphosphate (R02720, EC 3.6.1.66). Catalysed by XTP/dITP diphosphohydrolase: rdgB.
5-Hydroxyindoleacetaldehyde <=> Serotonin. Serotonin + H2O + Oxygen <=> 5-Hydroxyindoleacetaldehyde + Ammonia + Hydrogen peroxide (R02908, EC 1.4.3.4). Catalysed by monoamine oxidase: OCAR_4306.
Pantetheine <=> Pantetheine 4'-phosphate. ATP + Pantetheine <=> ADP + Pantetheine 4'-phosphate (R02971, EC 2.7.1.33). Catalysed by type I pantothenate kinase: coaA.
Vinylacetyl-CoA <=> Crotonoyl-CoA (R03031, EC 5.3.3.3). Catalysed by 4-hydroxybutyryl-CoA dehydratase / vinylacetyl-CoA-Delta-isomerase: OCAR_6245.
UDP-N-acetylmuramoyl-L-alanine <=> UDP-N-acetylmuramate. ATP + UDP-N-acetylmuramate + L-Alanine <=> ADP + Orthophosphate + UDP-N-acetylmuramoyl-L-alanine (R03193, EC 6.3.2.8). Catalysed by UDP-N-acetylmuramate--alanine ligase: murC (OCAR_5244).
4-Trimethylammoniobutanal <=> 4-Trimethylammoniobutanoate. 4-Trimethylammoniobutanal + NAD+ + H2O <=> 4-Trimethylammoniobutanoate + NADH + H+ (R03283, EC 1.2.1.3). Catalysed by aldehyde dehydrogenase (NAD+): OCAR_5100.
2-Carboxy-2,5-dihydro-5-oxofuran-2-acetate <=> 2-Oxo-2,3-dihydrofuran-5-acetate. 2-Carboxy-2,5-dihydro-5-oxofuran-2-acetate <=> 2-Oxo-2,3-dihydrofuran-5-acetate + CO2 (R03470, EC 4.1.1.44). Catalysed by 4-carboxymuconolactone decarboxylase: OCAR_5219.
2',3'-Cyclic AMP <=> 3'-AMP. 2',3'-Cyclic AMP + H2O <=> 3'-AMP (R03537, EC 3.1.4.16). Catalysed by 2',3'-cyclic-nucleotide 2'-phosphodiesterase: OCAR_7306.
3'-AMP <=> Adenosine. 3'-AMP + H2O <=> Adenosine + Orthophosphate (R01562, EC 3.1.3.6). Catalysed by 5'/3'-nucleotidase: surE.
2',3'-Cyclic UMP <=> 3'-UMP. 2',3'-Cyclic UMP + H2O <=> 3'-UMP (R03538, EC 3.1.4.16). Catalysed by 2',3'-cyclic-nucleotide 2'-phosphodiesterase: OCAR_7306.
3'-UMP <=> Uridine. 3'-UMP + H2O <=> Uridine + Orthophosphate (R01877, EC 3.1.3.6). Catalysed by 5'/3'-nucleotidase: surE.
Carbamate <=> Carbamoyl phosphate. ATP + Carbamate <=> ADP + Carbamoyl phosphate (R01395, EC 6.3.5.5). Catalysed by carbamoyl-phosphate synthase large subunit: carB; carbamoyl-phosphate synthase small subunit: carA.
L-Selenocysteine <=> L-Alanine + Hydrogen selenide. L-Selenocysteine + Reduced acceptor <=> Hydrogen selenide + L-Alanine + Acceptor (R03599, EC 4.4.1.16). Catalysed by cysteine desulfurase / selenocysteine lyase: OCAR_6002.
Hydrogen selenide <=> Selenophosphoric acid. ATP + Hydrogen selenide + H2O <=> AMP + Selenophosphoric acid + Orthophosphate (R03595, EC 2.7.9.3). Catalysed by selenide, water dikinase: selD (OCAR_5168).
Selenophosphoric acid <=> L-Selenocysteinyl-tRNA(Sec). L-Seryl-tRNA(Sec) + Selenophosphoric acid <=> L-Selenocysteinyl-tRNA(Sec) + Orthophosphate (R08219, EC 2.9.1.1). Catalysed by L-seryl-tRNA(Ser) seleniumtransferase: selA (OCAR_5163).
Glutaminyl-tRNA <=> L-Glutamine. ATP + L-Glutamine + tRNA(Gln) <=> AMP + Diphosphate + Glutaminyl-tRNA (R03652, EC 6.1.1.18). Catalysed by glutaminyl-tRNA synthetase: glnS (OCAR_5973).
Aminoacetone <=> Methylglyoxal. Aminoacetone + H2O + Oxygen <=> Methylglyoxal + Ammonia + Hydrogen peroxide (R02529, EC 1.4.3.4). Catalysed by monoamine oxidase: OCAR_4306.
Phylloquinone <=> Phylloquinol. Phylloquinone + NADH + H+ <=> Phylloquinol + NAD+ (R03816, EC 1.6.5.2). Catalysed by NAD(P)H dehydrogenase (quinone): wrbA.
Glutaminyl-tRNA <=> L-Glutamyl-tRNA(Gln). Glutaminyl-tRNA + L-Glutamate + Orthophosphate + ADP <=> L-Glutamyl-tRNA(Gln) + L-Glutamine + ATP + H2O (R03905, EC 6.3.5.7). Catalysed by aspartyl-tRNA(Asn)/glutamyl-tRNA(Gln) amidotransferase subunit A: OCAR_5796, OCAR_7469, OCAR_7518; aspartyl-tRNA(Asn)/glutamyl-tRNA(Gln) amidotransferase subunit B: OCAR_5800; aspartyl-tRNA(Asn)/glutamyl-tRNA(Gln) amidotransferase subunit C: gatC (OCAR_5794).
2',3'-Cyclic CMP <=> 3'-CMP. 2',3'-Cyclic CMP + H2O <=> 3'-CMP (R03929, EC 3.1.4.16). Catalysed by 2',3'-cyclic-nucleotide 2'-phosphodiesterase: OCAR_7306.
3'-CMP <=> Cytidine. 3'-CMP + H2O <=> Cytidine + Orthophosphate (R02370, EC 3.1.3.6). Catalysed by 5'/3'-nucleotidase: surE.
2-Hydroxyglutarate <=> 2-Hydroxyglutaryl-CoA. Acetyl-CoA + 2-Hydroxyglutarate <=> Acetate + 2-Hydroxyglutaryl-CoA (R04000, EC 2.8.3.12). Catalysed by glutaconate CoA-transferase, subunit A: OCAR_6776, OCAR_7354; glutaconate CoA-transferase, subunit B: OCAR_6775, OCAR_7355.
3-Hydroxyisovaleryl-CoA <=> 3-Methylcrotonyl-CoA. 3-Hydroxyisovaleryl-CoA <=> 3-Methylcrotonyl-CoA + H2O (R04137, EC 4.2.1.17). Catalysed by 3-hydroxyacyl-CoA dehydrogenase / enoyl-CoA hydratase / 3-hydroxybutyryl-CoA epimerase: OCAR_5223.
(2S,3S)-3-Hydroxy-2-methylbutanoyl-CoA <=> 2-Methylacetoacetyl-CoA. (2S,3S)-3-Hydroxy-2-methylbutanoyl-CoA + NAD+ <=> 2-Methylacetoacetyl-CoA + NADH + H+ (R04203, EC 1.1.1.35). Catalysed by 3-hydroxyacyl-CoA dehydrogenase / enoyl-CoA hydratase / 3-hydroxybutyryl-CoA epimerase: OCAR_5223.
(2S,3S)-3-Hydroxy-2-methylbutanoyl-CoA <=> 2-Methylbut-2-enoyl-CoA. (2S,3S)-3-Hydroxy-2-methylbutanoyl-CoA <=> 2-Methylbut-2-enoyl-CoA + H2O (R04204, EC 4.2.1.17). Catalysed by 3-hydroxyacyl-CoA dehydrogenase / enoyl-CoA hydratase / 3-hydroxybutyryl-CoA epimerase: OCAR_5223.
5-Hydroxyindoleacetaldehyde <=> 5-Hydroxyindoleacetate. 5-Hydroxyindoleacetaldehyde + NAD+ + H2O <=> 5-Hydroxyindoleacetate + H+ + NADH (R04903, EC 1.2.1.3). Catalysed by aldehyde dehydrogenase (NAD+): OCAR_5100.
5-Hydroxykynurenamine <=> 4,6-Dihydroxyquinoline. 5-Hydroxykynurenamine + H2O + Oxygen <=> 4,6-Dihydroxyquinoline + Ammonia + Hydrogen peroxide + H2O (R04908, EC 1.4.3.4). Catalysed by monoamine oxidase: OCAR_4306.
L-Selenocystathionine <=> Selenohomocysteine. L-Selenocystathionine + H2O <=> Selenohomocysteine + Ammonia + Pyruvate (R04941, EC 4.4.1.13). Catalysed by cysteine-S-conjugate beta-lyase: metC.
Selenohomocysteine <=> L-Selenomethionine. Selenohomocysteine + 5-Methyltetrahydropteroyltri-L-glutamate <=> L-Selenomethionine + Tetrahydropteroyltri-L-glutamate (R09365, EC 2.1.1.13, 2.1.1.14). Catalysed by 5-methyltetrahydrofolate--homocysteine methyltransferase: metH; 5-methyltetrahydropteroyltriglutamate--homocysteine methyltransferase: metE, OCAR_7462.
L-Selenomethionine <=> Selenomethionyl-tRNA(Met). ATP + L-Selenomethionine + tRNA(Met) <=> AMP + Diphosphate + Selenomethionyl-tRNA(Met) (R04773, EC 6.1.1.10). Catalysed by methionyl-tRNA synthetase: metG (OCAR_6125).
2',3'-Cyclic GMP <=> Guanosine 3'-phosphate. 2',3'-Cyclic GMP + H2O <=> Guanosine 3'-phosphate (R05135, EC 3.1.4.16). Catalysed by 2',3'-cyclic-nucleotide 2'-phosphodiesterase: OCAR_7306.
Guanosine 3'-phosphate <=> Guanosine. Guanosine 3'-phosphate + H2O <=> Guanosine + Orthophosphate (R02148, EC 3.1.3.6). Catalysed by 5'/3'-nucleotidase: surE.
trans-3-Chloroacrylic acid <=> trans-3-Chloroallyl aldehyde. trans-3-Chloroallyl aldehyde + H2O <=> trans-3-Chloroacrylic acid + 2 H+ (R05237, EC 1.2.1.3). Catalysed by aldehyde dehydrogenase (NAD+): OCAR_5100.
trans-3-Chloroallyl aldehyde <=> trans-3-Chloro-2-propene-1-ol. trans-3-Chloro-2-propene-1-ol + NAD+ <=> trans-3-Chloroallyl aldehyde + NADH + H+ (R05233, EC 1.1.1.1). Catalysed by S-(hydroxymethyl)glutathione dehydrogenase / alcohol dehydrogenase: OCAR_5733, OCAR_6856; alcohol dehydrogenase, propanol-preferring: OCAR_6359, OCAR_6826.
cis-3-Chloroacrylic acid <=> cis-3-Chloroallyl aldehyde. cis-3-Chloroallyl aldehyde + H2O <=> cis-3-Chloroacrylic acid + 2 H+ (R05238, EC 1.2.1.3). Catalysed by aldehyde dehydrogenase (NAD+): OCAR_5100.
cis-3-Chloroallyl aldehyde <=> cis-3-Chloro-2-propene-1-ol. cis-3-Chloro-2-propene-1-ol + NAD+ <=> cis-3-Chloroallyl aldehyde + NADH + H+ (R05234, EC 1.1.1.1). Catalysed by S-(hydroxymethyl)glutathione dehydrogenase / alcohol dehydrogenase: OCAR_5733, OCAR_6856; alcohol dehydrogenase, propanol-preferring: OCAR_6359, OCAR_6826.
Chloroacetic acid <=> Chloroacetaldehyde. Chloroacetaldehyde + NAD+ + H2O <=> Chloroacetic acid + NADH + H+ (R05286, EC 1.2.1.3). Catalysed by aldehyde dehydrogenase (NAD+): OCAR_5100.
Chloroacetic acid <=> Glycolate. Chloroacetic acid + H2O <=> Glycolate + Hydrochloric acid (R05287, EC 3.8.1.2). Catalysed by 2-haloacid dehalogenase: dehII (OCAR_5074), dehII (OCAR_6018).
cis-2-Chloro-4-carboxymethylenebut-2-en-1,4-olide <=> 2-Chloromaleylacetate. cis-2-Chloro-4-carboxymethylenebut-2-en-1,4-olide + H2O <=> 2-Chloromaleylacetate (R05511, EC 3.1.1.45). Catalysed by carboxymethylenebutenolidase: OCAR_6994, OCAR_7059.
4-Chlorocatechol <=> 5-Chloro-2-hydroxymuconic semialdehyde. 4-Chlorocatechol + Oxygen <=> 5-Chloro-2-hydroxymuconic semialdehyde (R05406, EC 1.13.11.2). Catalysed by catechol 2,3-dioxygenase: OCAR_4634.
(R,R)-Tartaric acid <=> 2-Hydroxy-3-oxosuccinate. (R,R)-Tartaric acid + NAD+ <=> 2-Hydroxy-3-oxosuccinate + NADH + H+ (R06180, EC 1.1.1.93). Catalysed by tartrate dehydrogenase/decarboxylase / D-malate dehydrogenase: OCAR_4377, OCAR_5921.
4-Fluoromuconolactone <=> 2-Maleylacetate. 4-Fluoromuconolactone + H2O <=> 2-Maleylacetate + Hydrofluoric acid (R08121, EC 3.1.1.45). Catalysed by carboxymethylenebutenolidase: OCAR_6994, OCAR_7059.
(S)-2-Aminobutanoate <=> 2-Oxobutanoate. (S)-2-Aminobutanoate + 2-Oxoglutarate <=> 2-Oxobutanoate + L-Glutamate (R10991, EC 2.6.1.42). Catalysed by branched-chain amino acid aminotransferase: OCAR_5218, ilvE.
(S)-2-Aminobutanoate <=> gamma-L-Glutamyl-L-2-aminobutyrate. ATP + L-Glutamate + (S)-2-Aminobutanoate <=> ADP + Orthophosphate + gamma-L-Glutamyl-L-2-aminobutyrate (R10993, EC 6.3.2.2). Catalysed by glutamate---cysteine ligase: OCAR_4679.
gamma-L-Glutamyl-L-2-aminobutyrate <=> Ophthalmate. ATP + gamma-L-Glutamyl-L-2-aminobutyrate + Glycine <=> ADP + Orthophosphate + Ophthalmate (R10994, EC 6.3.2.3). Catalysed by glutathione synthase: gshB.
Oxamate <=> Oxalate. Oxamate + H2O <=> Oxalate + Ammonia (R11617, EC 3.5.1.126). Catalysed by oxamate amidohydrolase: ggt3 (OCAR_4626), ggt (OCAR_5746), ggt4 (OCAR_6970).
Triacylated phosphatidyl-myo-inositol tetramannoside <=> Triacylated phosphatidyl-myo-inositol pentamannoside. beta-D-Mannosylphosphodecaprenol + Triacylated phosphatidyl-myo-inositol tetramannoside <=> Decaprenol phosphate + Triacylated phosphatidyl-myo-inositol pentamannoside (R11997, EC 2.4.1.-). Catalysed by alpha-1,2-mannosyltransferase: OCAR_7174.
H. pylori KDO2-lipid IVA <=> Stearoyl-KDO2-lipid IVA. Octadecanoyl-[acyl-carrier protein] + H. pylori KDO2-lipid IVA <=> Stearoyl-KDO2-lipid IVA + Acyl-carrier protein (R12193, EC 2.3.1.-). Catalysed by Kdo2-lipid IVA lauroyltransferase/acyltransferase: OCAR_6503.
Acyl-[acyl-carrier protein] <=> Acyl phosphate. Acyl-[acyl-carrier protein] + Orthophosphate <=> Acyl phosphate + Acyl-carrier protein (R12240, EC 2.3.1.274). Catalysed by phosphate acyltransferase: plsX (OCAR_5875).
Acyl-[acyl-carrier protein] + Malonyl-[acyl-carrier protein] <=> 3-Oxoacyl-[acyl-carrier protein] + CO2 + Acyl-carrier protein (R02768, EC 2.3.1.179, 2.3.1.41). Catalysed by 3-oxoacyl-[acyl-carrier-protein] synthase I: OCAR_4498; 3-oxoacyl-[acyl-carrier-protein] synthase II: fabF, OCAR_6500, OCAR_6501.

Other genes on the map:
ccoN (OCAR_7138): cytochrome c oxidase, Cbb3-type, subunit I [K00404; EC 7.1.1.9]
ccoN (OCAR_7344): cytochrome c oxidase, Cbb3-type, subunit I [K00404; EC 7.1.1.9]
ccoO (OCAR_7139): cytochrome c oxidase, Cbb3-type, subunit II [K00405]
ccoO (OCAR_7345): cytochrome c oxidase, Cbb3-type, subunit II [K00405]
ccoP (OCAR_7141): cytochrome c oxidase, Cbb3-type, subunit III [K00406]
ccoP (OCAR_7347): cytochrome c oxidase, Cbb3-type, subunit III [K00406]
ccoQ (OCAR_7140): cytochrome c oxidase, Cbb3-type, CcoQ subunit [K00407]
ccoQ (OCAR_7346): cytochrome c oxidase, Cbb3-type, CcoQ subunit [K00407]
OCAR_6995: cytochrome B/c1 [K00410]
petA (OCAR_6996): ubiquinol-cytochrome c reductase, iron-sulfur subunit [K00411; EC 7.1.1.8]
atpB (OCAR_4700): ATP synthase F0, A subunit [K02108]
OCAR_4697: H+-transporting two-sector ATPase, B/B' subunit [K02109]
OCAR_4698: H+-transporting two-sector ATPase, B/B' subunit [K02109]
OCAR_4699: conserved domain protein [K02110]
atpA (OCAR_4592): ATP synthase F1, alpha subunit [K02111; EC 7.1.2.2, 7.2.2.1]
atpD (OCAR_4595): ATP synthase F1, beta subunit [K02112; EC 7.1.2.2, 7.2.2.1]
atpH (OCAR_4591): ATP synthase F1, delta subunit [K02113]
atpC (OCAR_4596): ATP synthase F1, epsilon subunit [K02114]
atpG (OCAR_4593): ATP synthase F1, gamma subunit [K02115]
OCAR_4689: cytochrome c oxidase assembly protein CtaG [K02258]
ctaD (OCAR_4686): cytochrome c oxidase, subunit I [K02274; EC 7.1.1.9]
coxB (OCAR_4684): cytochrome c oxidase, subunit II [K02275; EC 7.1.1.9]
OCAR_4690: cytochrome c oxidase subunit 3 [K02276; EC 7.1.1.9]
rfaC (OCAR_5330): lipopolysaccharide heptosyltransferase I [K02841; EC 2.4.99.23]
rfaF (OCAR_5333): lipopolysaccharide heptosyltransferase II [K02843; EC 2.4.99.24]
OCAR_5883: glycosyl transferase, family 9 [K02849; EC 2.4.99.25]
OCAR_5236: peptidoglycan glycosyltransferase [K03587; EC 3.4.16.4]
mtgA (OCAR_4115): monofunctional biosynthetic peptidoglycan transglycosylase [K03814; EC 2.4.99.28]
OCAR_6763: FAD-dependent pyridine nucleotide-disulphide oxidoreductase [K03885; EC 1.6.5.9]
OCAR_4130: penicillin-binding protein 1A [K05366; EC 2.4.99.28, 3.4.16.4]
OCAR_5987: penicillin-binding protein 1A [K05366; EC 2.4.99.28, 3.4.16.4]
OCAR_6617: penicillin-binding protein, 1A family [K05366; EC 2.4.99.28, 3.4.16.4]
OCAR_6128: penicillin-binding protein 6 [K07258; EC 3.4.16.4]
OCAR_5020: cytochrome c, class I [K08738]
OCAR_5024: cytochrome c2 [K08738]
OCAR_6885: cytochrome c2 [K08738]
OCAR_7434: putative cytochrome c -like protein [K08738]
OCAR_5036: sterol binding protein [K24843]

Modules complete in this genome:
Valine/isoleucine biosynthesis, pyruvate => valine / 2-oxobutanoate => isoleucine (M00019)
Serine biosynthesis, glycerate-3P => serine (M00020)
Cysteine biosynthesis, serine => cysteine (M00021)
Shikimate pathway, phosphoenolpyruvate + erythrose-4P => chorismate (M00022)
Tryptophan biosynthesis, chorismate => tryptophan (M00023)
Histidine biosynthesis, PRPP => histidine (M00026)
Ornithine biosynthesis, glutamate => ornithine (M00028)
De novo purine biosynthesis, PRPP + glutamine => IMP (M00048)
Adenine ribonucleotide biosynthesis, IMP => ADP,ATP (M00049)
Guanine ribonucleotide biosynthesis, IMP => GDP,GTP (M00050)
Pyrimidine ribonucleotide biosynthesis, UMP => UDP/UTP,CDP/CTP (M00052)
Cytochrome c oxidase, cbb3-type (M00156)
Deoxyribonucleotide biosynthesis, ADP/GDP/CDP/UDP => dATP/dGTP/dCTP/dUTP (M00053)
beta-Oxidation, acyl-CoA synthesis (M00086)
ADP-LDmanHep biosynthesis, sedoheptulose-7P => ADP-LDmanHep (M00064)
NADH:quinone oxidoreductase, prokaryotes (M00144)
Succinate dehydrogenase, prokaryotes (M00149)
Citrate cycle, first carbon oxidation, oxaloacetate => 2-oxoglutarate (M00010)
Citrate cycle, second carbon oxidation, 2-oxoglutarate => oxaloacetate (M00011)
Glyoxylate cycle (M00012)
Glycolysis, core module involving three-carbon compounds (M00002)
Gluconeogenesis, oxaloacetate => fructose-6P (M00003)
Pentose phosphate pathway (Pentose phosphate cycle) (M00004)
PRPP biosynthesis, ribose-5P => PRPP (M00005)
Pentose phosphate pathway, oxidative phase, glucose-6P => ribulose-5P (M00006)
NAD biosynthesis, aspartate => quinolinate => NAD (M00115)
Glutathione biosynthesis, glutamate => glutathione (M00118)
Pentose phosphate pathway, non-oxidative phase, fructose-6P => ribose-5P (M00007)
Citrate cycle (TCA cycle, Krebs cycle) (M00009)
Proline biosynthesis, glutamate => proline (M00015)
Lysine biosynthesis, succinyl-DAP pathway, aspartate => lysine (M00016)
Threonine biosynthesis, aspartate => homoserine => threonine (M00018)
Coenzyme A biosynthesis, pantothenate => CoA (M00120)
Biotin biosynthesis, pimeloyl-ACP/CoA => biotin (M00123)
Assimilatory sulfate reduction, sulfate => H2S (M00176)
Cytochrome bc1 complex respiratory unit (M00151)
Cytochrome c oxidase, prokaryotes (M00155)
UDP-Glc biosynthesis, Glc => UDP-Glc (M00549)
Glycine cleavage system (M00621)
Assimilatory nitrate reduction, nitrate => ammonia (M00531)
Sulfur oxidation, SOX system, thiosulfate => sulfate (M00595)
Isoleucine biosynthesis, threonine => 2-oxobutanoate => isoleucine (M00570)
F-type ATPase, prokaryotes and chloroplasts (M00157)
Phosphate acetyltransferase-acetate kinase pathway, acetyl-CoA => acetate (M00579)
Leucine biosynthesis, 2-oxoisovalerate => 2-oxoisocaproate (M00432)
Fatty acid biosynthesis, initiation (M00082)
Fatty acid biosynthesis, elongation (M00083)
CAM (Crassulacean acid metabolism), dark (M00168)
Pyruvate oxidation, pyruvate => acetyl-CoA (M00307)
beta-Oxidation (M00087)
Phosphatidylcholine (PC) biosynthesis, PE => PC (M00091)
Phosphatidylethanolamine (PE) biosynthesis, PA => PS => PE (M00093)
CAM (Crassulacean acid metabolism), light (M00169)
Arginine biosynthesis, ornithine => arginine (M00844)
dTDP-L-Rha biosynthesis, Glc-1P => dTDP-L-Rha (M00793)
Glycogen biosynthesis, glucose-1P => glycogen/starch (M00854)
Lipoic acid biosynthesis, plants and bacteria, octanoyl-ACP => dihydrolipoyl-E2/H (M00881)
Molybdenum cofactor biosynthesis, GTP => molybdenum cofactor (M00880)
Pyrimidine deoxyribonucleotide biosynthesis, UDP => dTTP (M00938)
Proline degradation, proline => glutamate (M00970)
Guanine ribonucleotide degradation, GMP => Urate (M00959)
UDP-GlcNAc biosynthesis, prokaryotes, Fru-6P => UDP-GlcNAc (M00909)
Adenine ribonucleotide degradation, AMP => Urate (M00958)
UDP-MurNAc biosynthesis, Fru-6P => UDP-MurNAc (M00995)
PreQ1 biosynthesis, GTP => 7-Aminomethyl-7-deazaguanine (M00988)
UDP-GlcA/GalA biosynthesis, UDP-Glc => UDP-GlcA => UDP-GalA (M00999)
Methylcitrate cycle (M00982)
GDP-Man biosynthesis, Fru-6P => GDP-Man (M01000)

Related pathways:
Glycolysis / Gluconeogenesis; Citrate cycle (TCA cycle); Pentose phosphate pathway; Pentose and glucuronate interconversions; Fructose and mannose metabolism; Galactose metabolism; Ascorbate and aldarate metabolism; Fatty acid biosynthesis; Fatty acid degradation; Mycolic acid biosynthesis; Ubiquinone and other terpenoid-quinone biosynthesis; Oxidative phosphorylation; Arginine biosynthesis; Purine metabolism; Pyrimidine metabolism; Alanine, aspartate and glutamate metabolism; Glycine, serine and threonine metabolism; Monobactam biosynthesis; Cysteine and methionine metabolism; Valine, leucine and isoleucine degradation; Valine, leucine and isoleucine biosynthesis; Lysine biosynthesis; Lysine degradation; Arginine and proline metabolism; Carbapenem biosynthesis; Histidine metabolism; Tyrosine metabolism; Phenylalanine metabolism; Chlorocyclohexane and chlorobenzene degradation; Benzoate degradation; Fluorobenzoate degradation; Tryptophan metabolism; Phenylalanine, tyrosine and tryptophan biosynthesis; Novobiocin biosynthesis; beta-Alanine metabolism; Taurine and hypotaurine metabolism; Phosphonate and phosphinate metabolism; Selenocompound metabolism; Cyanoamino acid metabolism; D-Amino acid metabolism; Glutathione metabolism; Starch and sucrose metabolism; Amino sugar and nucleotide sugar metabolism; Streptomycin biosynthesis; Polyketide sugar unit biosynthesis; Acarbose and validamycin biosynthesis; Lipopolysaccharide biosynthesis; O-Antigen nucleotide sugar biosynthesis; Exopolysaccharide biosynthesis; Peptidoglycan biosynthesis; Teichoic acid biosynthesis; Glycerolipid metabolism; Inositol phosphate metabolism; Glycerophospholipid metabolism; Pyruvate metabolism; Dioxin degradation; Xylene degradation; Toluene degradation; Chloroalkane and chloroalkene degradation; Naphthalene degradation; Aminobenzoate degradation; Glyoxylate and dicarboxylate metabolism; Propanoate metabolism; Styrene degradation; Butanoate metabolism; C5-Branched dibasic acid metabolism; One carbon pool by folate; Methane metabolism; Carbon fixation by Calvin cycle; Other carbon fixation pathways; Thiamine metabolism; Riboflavin metabolism; Vitamin B6 metabolism; Nicotinate and nicotinamide metabolism; Pantothenate and CoA biosynthesis; Biotin metabolism; Lipoic acid metabolism; Folate biosynthesis; Porphyrin metabolism; Terpenoid backbone biosynthesis; Carotenoid biosynthesis; Pinene, camphor and geraniol degradation; Sesquiterpenoid and triterpenoid biosynthesis; Nitrogen metabolism; Sulfur metabolism; Caprolactam degradation; Biosynthesis of various plant secondary metabolites; Biosynthesis of unsaturated fatty acids
